Plant polysaccharide degradation in Parabacteroides johnsonii DSM 18315
Subsystem of AGORA2 Parabacteroides johnsonii DSM 18315, a genome-scale metabolic model of Parabacteroides johnsonii DSM 18315, version 2.01. It holds 6 reactions and 3 genes.
Reactions are grouped by the subsystem they have in other AGORA2 strains.

1. arabinotriose arabinosidase, periplasmatic
   Arabinotriose + 2 Water → 3 L-arabinose  (periplasm)

2. a-galactosidase (stachyose), EC 3.2.1.22
   Water + Stachyose ⇌ D-Galactose + Raffinose  (cytoplasm)
   Genes: 537006.5.peg.1953 or 537006.5.peg.2387

3. Raffinose galactohydrolase, EC 3.2.1.22
   Water + Raffinose → D-Galactose + Sucrose  (cytoplasm)
   Genes: 537006.5.peg.1953 or 537006.5.peg.2387

4. sucrose hydrolyzing enzyme, EC 3.2.1.26
   Water + Sucrose → D-Fructose + D-glucose  (cytoplasm)

5. raffinose hydrolyzing enzyme, EC 3.2.1.26
   Water + Raffinose → D-Fructose + Melibiose  (cytoplasm)
   Genes: 537006.5.peg.213

6. a-galactosidase (melibiose), EC 3.2.1.22
   Water + Melibiose → D-Galactose + D-glucose  (cytoplasm)
   Genes: 537006.5.peg.1953 or 537006.5.peg.2387